3-chlorotoluene degradation I in Isoalcanivorax pacificus
Subsystem of Alcanivorax-pacificus (paromita98/RECONSTRUCTION-OF-GENOME-SCALE-METABOLIC-MODEL), a genome-scale metabolic model of Isoalcanivorax pacificus. It holds 4 reactions.

reaction | equation | compartment | EC | gene rule | PMID
rxn04646 | H+ + O2 + NADH + Trichlorobenzene A → NAD + 3,4,6-Trichloro-cis-1,2-dihydroxycyclohexa-3,5-diene | cytosol | 1.14.12.26 | - | -
rxn04671 | H+ + O2 + NADH + Chlorobenzene → NAD + 3-Chloro-cis-1,2-dihydroxycyclohexa-3,5-diene | cytosol | 1.14.12.26 | - | -
RXN-9853 | H+ + O2 + NADH + 1,3-Dichlorobenzene → NAD + (1R,2S)-3,5-dichlorocyclohexa-3,5-diene-1,2-diol | cytosol | 1.14.12.26 | - | -
RXN-9878 | H+ + O2 + NADH + o-Dichlorobenzene → NAD + (1R,2S)-3,4-dichlorocyclohexa-3,5-diene-1,2-diol | cytosol | 1.14.12.26 | - | -